manoli_sucrose (SBGlab/PROMICON): Aromatic Compound degradation
Organism: Pseudomonas putida KT2440
3 reactions and 3 genes.
The model file names no subsystems; reactions are grouped by the subsystem or pathway that their identifiers have in BiGG, VMH, KEGG or MetaCyc, so a group may be only a fragment of its pathway.

1. Benzyl alcohol dehydrogenase, EC 1.1.1.1, 1.1.1.21, 1.1.1.90
   NAD+ + Benzyl_alcohol → H + Nicotinamide adenine dinucleotide reduced + Benzaldehyde  (cytosol)
   Genes: pWW0_128 Closed in the default model.

2. Benzaldehyde dehydrogenase, EC 1.2.1.28, 1.2.1.29
   H2O + NAD+ + Benzaldehyde → 2 H + Nicotinamide adenine dinucleotide reduced + Benzoate  (cytosol)
   Genes: pWW0_131 Closed in the default model.

3. vanillinNAD oxidoreductase 4hbald, EC 1.2.1.28, 1.2.1.64
   H2O + NAD+ + 4_Hydroxybenzaldehyde → 2 H + Nicotinamide adenine dinucleotide reduced + 4_Hydroxybenzoate  (cytosol)
   Genes: PP_3357